model_rs (Subasree514/Flux_Simulations): violaxanthin, antheraxanthin and zeaxanthin interconversion
Organism: an organism or community that the file does not name
4 reactions.

1. RXN-7978:NIL (RXN_7978_p), EC 1.14.13.90
   zeaxanthin + OXYGEN-MOLECULE + 2 H+ + 2 Reduced_ferredoxins → antheraxanthin + 2 Oxidized_ferredoxins + H2O  (plastid)

2. RXN-7979:NIL (RXN_7979_p), EC 1.14.13.90
   antheraxanthin + OXYGEN-MOLECULE + 2 H+ + 2 Reduced_ferredoxins → violaxanthin + 2 Oxidized_ferredoxins + H2O  (plastid)

3. RXN-7984:NIL (RXN_7984_p), EC 1.10.99.3
   L-Ascorbate + violaxanthin → antheraxanthin + L-DEHYDRO-ASCORBATE + H2O  (plastid)

4. RXN-7985:NIL (RXN_7985_p), EC 1.10.99.3
   L-Ascorbate + antheraxanthin → zeaxanthin + L-DEHYDRO-ASCORBATE + H2O  (plastid)